EMBL GEMs Gemmiger formicilis ATCC 27749: Arginine and proline metabolism
Organism: Gemmiger formicilis ATCC 27749
23 reactions and 18 genes.
The model file names no subsystems; reactions are grouped by the subsystem or pathway that their identifiers have in BiGG, VMH, KEGG or MetaCyc, so a group may be only a fragment of its pathway.

reaction | equation | compartment | EC | gene rule | PMID
4-aminobutyrate transaminase | 4-Aminobutanoate + 2-Oxoglutarate -> L-Glutamate + Succinic semialdehyde | cytosol | 2.6.1.19 | WP_078784895.1 | -
N-acetylglutamate synthase | Acetyl-CoA + L-Glutamate -> N-Acetyl-L-glutamate + CoA + H+ | cytosol | 2.3.1.1 | WP_078784893.1 | -
Acetylglutamate kinase | N-Acetyl-L-glutamate + ATP -> N-Acetyl-L-glutamyl 5-phosphate + ADP | cytosol | 2.7.2.8 | argB | -
N-acetyl-g-glutamyl-phosphate reductase | N-Acetyl-L-glutamate 5-semialdehyde + NADP+ + Phosphate <-> N-Acetyl-L-glutamyl 5-phosphate + H+ + NADPH | cytosol | 1.2.1.38 | WP_078784892.1 | -
Acetylornithine transaminase | N2-Acetyl-L-ornithine + 2-Oxoglutarate <-> N-Acetyl-L-glutamate 5-semialdehyde + L-Glutamate | cytosol | 2.6.1.11 | WP_078784895.1 | -
Glutamate 5-kinase | ATP + L-Glutamate -> ADP + L-Glutamate 5-phosphate | cytosol | 2.7.2.11 | WP_078783491.1 | -
Glutamate-5-semialdehyde dehydrogenase | L-Glutamate 5-phosphate + H+ + NADPH -> L-Glutamate 5-semialdehyde + NADP+ + Phosphate | cytosol | 1.2.1.41 | WP_078783492.1 | -
L-glutamate 5-semialdehyde dehydratase (spontaneous) | L-Glutamate 5-semialdehyde -> 1-Pyrroline-5-carboxylate + H+ + H2O | cytosol | - | none (spontaneous) | -
Pyrroline-5-carboxylate reductase | 1-Pyrroline-5-carboxylate + 2 H+ + NADPH -> NADP+ + L-Proline | cytosol | 1.5.1.2 | proC | -
Pyrroline-5-carboxylate reductase(nadh) | 1-Pyrroline-5-carboxylate + 2 H+ + NADH -> NAD+ + L-Proline | cytosol | 1.5.99.8 | proC | -
Glutamate 5 semialdehyde dehydrogenase | L-Glutamate 5-phosphate + H+ + NADH -> L-Glutamate 5-semialdehyde + NAD+ + Phosphate | cytosol | 1.2.1.41 | WP_078783492.1 | -
Succinate-semialdehyde dehydrogenase (NAD) | H2O + NAD+ + Succinic semialdehyde -> 2 H+ + NADH + Succinate | cytosol | 1.2.1.24 | - | -
Acetylornithine deacetylase | N2-Acetyl-L-ornithine + H2O -> Acetate + Ornithine | cytosol | 3.5.1.16 | - | -
Ornithine carbamoyltransferase | Carbamoyl phosphate + Ornithine <-> L-Citrulline + H+ + Phosphate | cytosol | 2.1.3.3 | WP_078784896.1 or WP_078784909.1 | -
Argininosuccinate synthase | L-Aspartate + ATP + L-Citrulline -> AMP + N(omega)-(L-Arginino)succinate + H+ + Diphosphate | cytosol | 6.3.4.5 | WP_078784890.1 | -
Argininosuccinate lyase | N(omega)-(L-Arginino)succinate <-> L-Arginine + Fumarate | cytosol | 4.3.2.1 | WP_078784891.1 | -
Arginine decarboxylase | L-Arginine + H+ -> Agmatine + CO2 | cytosol | 4.1.1.19 | WP_078785263.1 | -
Agmatinase | Agmatine + H2O -> Putrescine + Urea | cytosol | 3.5.3.11 | WP_078785265.1 | -
Spermidine synthase | S-Adenosylmethioninamine + Putrescine -> 5-Methylthioadenosine + H+ + Spermidine | cytosol | 2.5.1.16 | WP_078785264.1 | -
Methylthioadenosine nucleosidase | 5-Methylthioadenosine + H2O -> 5-Methylthio-D-ribose + Adenine | cytosol | 3.2.2.9 | WP_078783626.1 | -
Ornithine Decarboxylase | H+ + Ornithine -> CO2 + Putrescine | cytosol | 4.1.1.17 | WP_078785263.1 | -
Adenosylmethionine decarboxylase | S-Adenosyl-L-methionine + H+ -> S-Adenosylmethioninamine + CO2 | cytosol | 4.1.1.50 | - | -
Carbamoyl-phosphate synthase (glutamine-hydrolysing) | 2 ATP + L-Glutamine + H2O + Bicarbonate -> 2 ADP + Carbamoyl phosphate + L-Glutamate + 2 H+ + Phosphate | cytosol | 6.3.5.5 | WP_078783172.1 or (WP_078783171.1 and WP_078783172.1) or (WP_078783172.1 and WP_078784580.1) | -